A KEGG organism pathway
Organism: Enterococcus faecalis ATCC 29212 (Prokaryotes > Bacteria > Bacilli > Enterococcus)
Genes are placed on KEGG's reference pathway by orthology. The organism may not use every step.

Reaction sequence 1
1. Acetyl-CoA <=> Acetyl phosphate. Acetyl-CoA + Orthophosphate <=> CoA + Acetyl phosphate (R00230, EC 2.3.1.8). Catalysed by phosphate acetyltransferase: pta (DR75_3); putative phosphotransacetylase: DR75_624.
2. Acetyl phosphate <=> Acetate. ATP + Acetate <=> ADP + Acetyl phosphate (R00315, EC 2.7.2.1). Catalysed by acetate kinase: ackA (DR75_942).

Further reactions
  Acetyl-CoA => Malonyl-CoA. ATP + Acetyl-CoA + HCO3- <=> ADP + Orthophosphate + Malonyl-CoA (R00742, EC 6.4.1.2). Catalysed by acetyl-CoA carboxylase, biotin carboxylase subunit: accC (DR75_1571); acetyl-CoA carboxylase carboxyl transferase subunit alpha: accA (DR75_1569); acetyl-CoA carboxylase carboxyl transferase subunit beta: accD (DR75_1570); acetyl-CoA carboxylase biotin carboxyl carrier protein: accB (DR75_1573).
  Acetyl-CoA => Pyruvate. 2 Reduced ferredoxin + Acetyl-CoA + CO2 + 2 H+ <=> 2 Oxidized ferredoxin + Pyruvate + CoA (R01196, EC 1.2.7.1). Catalysed by pyruvate-ferredoxin/flavodoxin oxidoreductase: nifJ (DR75_1267), nifJ (DR75_995).
  Acetyl-CoA => Pyruvate. Pyruvate + CoA + Oxidized flavodoxin <=> Acetyl-CoA + CO2 + Reduced flavodoxin (R10866, EC 1.2.8.1). Catalysed by pyruvate-ferredoxin/flavodoxin oxidoreductase: nifJ.
  Pyruvate => Phosphoenolpyruvate. ATP + Pyruvate + Orthophosphate <=> AMP + Phosphoenolpyruvate + Diphosphate (R00206, EC 2.7.9.1). Catalysed by pyruvate, orthophosphate dikinase: ppdK (DR75_84).
  Pyruvate => Oxaloacetate. ATP + Pyruvate + HCO3- <=> ADP + Orthophosphate + Oxaloacetate (R00344, EC 6.4.1.1). Catalysed by pyruvate carboxylase: pyc (DR75_1203).
  Formate + Tetrahydrofolate => 10-Formyltetrahydrofolate. Tetrahydrofolate + Formate + ATP <=> ADP + Orthophosphate + 10-Formyltetrahydrofolate (R00943, EC 6.3.4.3). Catalysed by formate--tetrahydrofolate ligase: DR75_724.
  10-Formyltetrahydrofolate => 5,10-Methenyltetrahydrofolate. 5,10-Methenyltetrahydrofolate + H2O <=> 10-Formyltetrahydrofolate + H+ (R01655, EC 3.5.4.9). Catalysed by methylenetetrahydrofolate dehydrogenase (NADP+) / methenyltetrahydrofolate cyclohydrolase: DR75_36.
  5,10-Methenyltetrahydrofolate => 5,10-Methylenetetrahydrofolate. 5,10-Methylenetetrahydrofolate + NADP+ <=> 5,10-Methenyltetrahydrofolate + NADPH (R01220, EC 1.5.1.5). Catalysed by methylenetetrahydrofolate dehydrogenase (NADP+) / methenyltetrahydrofolate cyclohydrolase: DR75_36.

Name of this pathway: Carbon fixation pathways in prokaryotes - Enterococcus faecalis ATCC 29212
KEGG pathway efq00720
Class: Metabolism > Energy metabolism

Carbon fixation is an important pathway for autotrophs living in various environments. Plants and cyanobacteria fix CO2 as organic compounds using solar energy mainly by the reductive pentose phosphate cycle (also called Calvin cycle, Calvin-Benson cycle, or Calvin-Benson-Bassham cycle). There are, at least, five additional carbon fixation pathways known to exist in autotrophic bacteria and archaea, which differ in reducing compounds, energy source, and oxygen sensitivity of enzymes. (i) The reductive citric acid cycle (Arnon-Buchanan cycle) is found in microaerophiles and anaerobes, such as green sulfur bacteria. In one complete turn of this cycle, four molecules of CO2 are fixed by the enzymes that are sensitive to oxygen, resulting in the production of one molecule of oxaloacetate, which is itself an intermediate of the cycle. (ii) The reductive acetyl-CoA pathway (Wood-Ljungdahl pathway) is found in strictly anaerobic bacteria and archaea (Proteobacteria, Planctomycetes, Spirochaetes, and Euryarchaeota), some of which are methane-forming. A bifunctional enzyme, carbon monoxide dehydrogenase/acetyl-CoA synthase, catalyzes the reactions from CO2 to CO and from CO2 to a methyl group, and then to generate acetyl-CoA. (iii) The 3-hydroxypropionate bicycle is found in some green non-sulphur bacteria of the family Chloroflexaceae. In one complete turn of this bicycle, three molecules of bicarbonate are converted into one molecule of pyruvate. In addition, this bicycle provides the secondary benefit of useful intermediates for biosynthesis: acetyl-CoA, glyoxylate, and succinyl-CoA. (iv) The hydroxypropionate-hydroxybutyrate cycle is found in aerobic Crenarchaeota, Acidianus, Metallosphaera, and Sulfolobales. Some of the intermediates and the carboxylation reactions are the same as in the 3-hydroxypropionate bicycle. One complete turn of this cycle generates two molecules of acetyl-CoA, one of which is reutilized in the the cycle and the other is removed for cell material biosynthesis. (v) The dicarboxylate-hydroxybutyrate cycle was named after its intermediates: succinate (a kind of dicarboxylate) and hydroxybutyrate. This cycle has been found only in Ignicoccus hospitals, a strictly anaerobic hyperthermophilic archaea. Recent genome study suggests that this cycle may exist in Desulfurococcales (to which Ignicoccus belongs) and Thermoproteales (a taxon close to the origin of archaea). The first half of the cycle, from acetyl-CoA to succinate-CoA, corresponds to the reductive citric acid cycle and the latter half of the cycle, from succinate-CoA to two molecules of acetyl-CoA, corresponds to the hydroxypropionate-hydroxybutyrate cycle.

Modules complete in this genome
  Phosphate acetyltransferase-acetate kinase pathway, acetyl-CoA => acetate (M00579)
